Primary amine metabolism in Salmonella enterica subsp enterica serovar Enteritidis str SL913
Subsystem of AGORA2 Salmonella enterica subsp enterica serovar Enteritidis str SL913, a genome-scale metabolic model of Salmonella enterica subsp enterica serovar Enteritidis str SL913, version 2.01. It holds 3 reactions and 3 genes.

- p-Hydroxyphenylethanolamine ⇌ (4-hydroxyphenyl)acetaldehyde + Ammonium in the cytosol. Octopamine hydro-lyase (deaminating), encoded by WP_001530644.1 or SEEEL913_RS37350.
- FAD + H2O + trimethylamine → FADH2 + H+ + Trimethylamine N-oxide in the cytosol. NADH:trimethylamine-N-oxide oxidoreductase, irreversible, encoded by SEEEL913_RS38915.
- 2 H+ + NADH + Trimethylamine N-oxide → H2O + NAD+ + trimethylamine in the cytosol. NADH:trimethylamine-N-oxide oxidorductase, irreversible, encoded by SEEEL913_RS38915.